One subsystem of KBase model GCF_000093025.1, a genome-scale metabolic model of Methylotenera versatilis 301: 25 reactions and 21 genes.
The model file names no subsystems; reactions are grouped by the subsystem or pathway that their identifiers have in BiGG, VMH, KEGG or MetaCyc, so a group may be only a fragment of its pathway.

- H2O [cytosol] + ATP [cytosol] + Cbl [extracellular space] → ADP [cytosol] + Phosphate [cytosol] + H+ [cytosol] + Cbl [cytosol]. Cob(1)alamin transport via ABC system (EC 3.6.3.33), encoded by M301_RS00925.
- Phosphoenolpyruvate [cytosol] + GLUM [extracellular space] ⇌ Pyruvate [cytosol] + D-Glucosamine phosphate [cytosol]. D-glucosamine transport via PEP:Pyr PTS, encoded by M301_RS01170 and M301_RS05770.
- Phosphoenolpyruvate [cytosol] + D-Fructose [extracellular space] ⇌ Pyruvate [cytosol] + D-fructose-1-phosphate [cytosol]. D-fructose transport via PEP:Pyr PTS, encoded by M301_RS01170 and M301_RS05760 and M301_RS05770.
- Phosphoenolpyruvate [cytosol] + D-Mannitol [extracellular space] ⇌ Pyruvate [cytosol] + D-mannitol-1-phosphate [cytosol]. mannitol transport via PEP:Pyr PTS, encoded by M301_RS01170 and M301_RS05770.
- Phosphoenolpyruvate [cytosol] + Maltose [extracellular space] ⇌ Pyruvate [cytosol] + maltose-6-phosphate [cytosol]. maltose transport via PEP:Pyr PTS, encoded by M301_RS05755 or (M301_RS01170 and M301_RS05770).
- Phosphoenolpyruvate [cytosol] + Sucrose [extracellular space] ⇌ Pyruvate [cytosol] + 6-Phosphosucrose [cytosol]. sucrose transport via PEP:Pyr PTS, encoded by M301_RS01170 and M301_RS05770.
- Phosphoenolpyruvate [cytosol] + Dulcose [extracellular space] ⇌ Pyruvate [cytosol] + Galactitol 1-phosphate [cytosol]. Galactitol transport via PEP:Pyr PTS, encoded by M301_RS01170 and M301_RS05770.
- Phosphoenolpyruvate [cytosol] + N-Acetyl-D-glucosamine [extracellular space] ⇌ Pyruvate [cytosol] + N-Acetyl-D-glucosamine 6-phosphate [cytosol]. N-Acetyl-D-glucosamine transport via PEP:Pyr PTS, encoded by M301_RS01170 and M301_RS05770.
- Phosphoenolpyruvate [cytosol] + Ursin [extracellular space] ⇌ Pyruvate [cytosol] + Arbutin-6P [cytosol]. arbutin transport via PEP:Pyr PTS, encoded by M301_RS01170 and M301_RS05770.
- Phosphoenolpyruvate [cytosol] + Sorbitol [extracellular space] ⇌ Pyruvate [cytosol] + Sorbitol 6-phosphate [cytosol]. D-sorbitol transport via PEP:Pyr PTS, encoded by M301_RS01170 and M301_RS05770.
- Phosphoenolpyruvate [cytosol] + D-Mannose [extracellular space] ⇌ Pyruvate [cytosol] + D-mannose-6-phosphate [cytosol]. D-mannose transport via PEP:Pyr PTS, encoded by M301_RS01170 and M301_RS05770.
- D-Glucose [extracellular space] + Phosphoenolpyruvate [cytosol] ⇌ Pyruvate [cytosol] + D-glucose-6-phosphate [cytosol]. D-glucose transport via PEP:Pyr PTS, encoded by M301_RS01170 and M301_RS05770.
- Phosphoenolpyruvate [cytosol] + TRHL [extracellular space] ⇌ Pyruvate [cytosol] + Trehalose 6-phosphate [cytosol]. trehalose transport via PEP:Pyr PTS, encoded by M301_RS01170 and M301_RS05770.
- L-Glutamate [extracellular space] + Na+ [extracellular space] ⇌ L-Glutamate [cytosol] + Na+ [cytosol]. Na+/glutamate symport, encoded by M301_RS01330.
- H2O [cytosol] + ATP [cytosol] + L-Leucine [extracellular space] → ADP [cytosol] + Phosphate [cytosol] + H+ [cytosol] + L-Leucine [cytosol]. nonpolar-amino-acid-transporting ATPase (EC 3.6.3.22), encoded by M301_RS13630 or M301_RS13640 or M301_RS13650 or M301_RS13645.
- H2O [cytosol] + ATP [cytosol] + Spermidine [extracellular space] → ADP [cytosol] + Phosphate [cytosol] + H+ [cytosol] + Spermidine [cytosol]. spermidine transport via ABC system (EC 3.6.3.31), encoded by M301_RS05320 and M301_RS05310 and M301_RS05475 and M301_RS05305 and M301_RS05315 and M301_RS05465 and M301_RS05470.
- H2O [cytosol] + ATP [cytosol] + Putrescine [extracellular space] → ADP [cytosol] + Phosphate [cytosol] + H+ [cytosol] + Putrescine [cytosol]. putrescine transport via ABC system (EC 3.6.3.31), encoded by M301_RS05320 and M301_RS05310 and M301_RS05475 and M301_RS05305 and M301_RS05315 and M301_RS05465 and M301_RS05470.
- H2O [cytosol] + ATP [cytosol] + Amylotriose [extracellular space] → ADP [cytosol] + Phosphate [cytosol] + H+ [cytosol] + Amylotriose [cytosol]. ATP phosphohydrolase (disaccharide-importing) (EC 3.6.3.18), encoded by M301_RS05755.
- H2O [cytosol] + ATP [cytosol] + Maltose [extracellular space] → ADP [cytosol] + Phosphate [cytosol] + H+ [cytosol] + Maltose [cytosol]. Maltose-ABC transport (EC 3.6.3.18, 3.6.3.19, 3.A.1.1.-), encoded by M301_RS05755.
- H2O [cytosol] + ATP [cytosol] + BET [extracellular space] → ADP [cytosol] + Phosphate [cytosol] + H+ [cytosol] + BET [cytosol]. Glycine betaine transport via ABC system (EC 3.A.1.12.-), encoded by M301_RS06560 or M301_RS06635.
- H2O [cytosol] + ATP [cytosol] + L-Proline [extracellular space] → ADP [cytosol] + Phosphate [cytosol] + H+ [cytosol] + L-Proline [cytosol]. nonpolar-amino-acid-transporting ATPase (EC 3.6.3.22), encoded by M301_RS06560 or M301_RS06635.
- Mn2+ [extracellular space] + H+ [extracellular space] → Mn2+ [cytosol] + H+ [cytosol]. manganese transport in via proton symport (EC 2.A.55.-.-), encoded by M301_RS13565 and M301_RS09300.
- H2O [cytosol] + ATP [cytosol] + Maltohexaose [extracellular space] → ADP [cytosol] + Phosphate [cytosol] + H+ [cytosol] + Maltohexaose [cytosol]. maltohexaose transport via ABC system, encoded by M301_RS05755.
- H2O [cytosol] + ATP [cytosol] + L-Isoleucine [extracellular space] → ADP [cytosol] + Phosphate [cytosol] + H+ [cytosol] + L-Isoleucine [cytosol]. nonpolar-amino-acid-transporting ATPase (EC 3.6.3.22), encoded by M301_RS13630 or M301_RS13640 or M301_RS13650 or M301_RS13645.
- H2O [cytosol] + ATP [cytosol] + L-Valine [extracellular space] → ADP [cytosol] + Phosphate [cytosol] + H+ [cytosol] + L-Valine [cytosol]. nonpolar-amino-acid-transporting ATPase (EC 3.6.3.22), encoded by M301_RS13630 or M301_RS13640 or M301_RS13650 or M301_RS13645.

Subsystem: Transport, Inner Membrane